2702.332 (emmamglass/Gardnerella_Pangenome): Nicotinate and nicotinamide metabolism
Organism: Gardnerella vaginalis
12 reactions and 12 genes.
The model file names no subsystems; reactions are grouped by the subsystem or pathway that their identifiers have in BiGG, VMH, KEGG or MetaCyc, so a group may be only a fragment of its pathway.
Gene identifiers with a prefix, such as poc:NCTC13071_01717, appear to be sequence matches in KEGG and can belong to other species.

1. NAD diphosphatase, EC 3.6.1.22, 3.6.1.9
   H2O + NAD -> AMP + 2 H+ + Nicotinamide ribonucleotide  (cytosol)
   Genes: poc:NCTC13071_01717

2. Nicotinamide ribonucleotide phosphohydrolase, EC 3.1.3.5
   Nicotinamide ribonucleotide + H2O <-> Phosphate + N-Ribosylnicotinamide  (cytosol)
   Genes: bana:BARAN1_0251

3. N-ribosylnicotinamide ribohydrolase, EC 3.2.2.-, 3.2.2.1
   N-Ribosylnicotinamide + H2O -> Nicotinamide + beta-D-Ribofuranose + H+  (cytosol)
   Genes: gvg:HMPREF0421_21146

4. Nicotinamidase, EC 3.5.1.19, 3.5.1.4
   H2O + Nicotinamide <-> Niacin + NH3  (cytosol)
   Genes: tep:TepRe1_1603

5. Nicotinate Phosphoribosyltransferase, EC 2.4.2.11
   PPi + Nicotinate ribonucleotide <-> PRPP + Niacin  (cytosol)
   Genes: gva:HMPREF0424_0330 or aaxa:NCTC10138_01451

6. Atp:Nicotinamide-Nucleotide Adenylyltransferase, Nucleus, EC 2.7.7.1, 2.7.7.18
   ATP + Nicotinamide ribonucleotide <-> NAD + PPi  (cytosol)
   Genes: gva:HMPREF0424_1016 or ssan:NX02_26605 or mul:MUL_3692

7. Nicotinamide-D-ribonucleotide amidohydrolase, EC 3.5.1.42
   H2O + Nicotinamide ribonucleotide <-> NH3 + Nicotinate ribonucleotide  (cytosol)
   Genes: gva:HMPREF0424_1022

8. Nicotinate D-ribonucleotide phosphohydrolase, EC 3.1.3.5
   Nicotinate ribonucleotide + H2O -> Nicotinate D-ribonucleoside + Phosphate  (cytosol)
   Genes: bana:BARAN1_0251

9. Atp:Nicotinamide-Nucleotide Adenylyltransferase, Nucleus, EC 2.7.7.1, 2.7.7.18
   ATP + Nicotinate ribonucleotide -> PPi + Deamido-NAD  (cytosol)
   Genes: gva:HMPREF0424_1016 or ssan:NX02_26605 or mul:MUL_3692

10. Nad(+) Synthase (Glutamine-Hydrolysing), EC 6.3.5.1
   Deamido-NAD + H2O + ATP + L-Glutamine -> NAD + PPi + AMP + L-Glutamate + 2 H+  (cytosol)
   Genes: gva:HMPREF0424_0887

11. Deamino-NAD+ nucleotidohydrolase, EC 3.6.1.22, 3.6.1.9
   H2O + Deamido-NAD <-> AMP + 2 H+ + Nicotinate ribonucleotide  (cytosol)
   Genes: poc:NCTC13071_01717

12. Rxnbwi-19.X, EC 2.7.1.23
   ATP + NAD <-> NADP + ADP + H+  (cytosol)
   Genes: gva:HMPREF0424_0680